A KEGG organism pathway
Organism: Lycium barbarum (goji berry) (Eukaryotes > Plants > Eudicots > Nightshade family) (part 11 of 14)
The steps and any description are KEGG's general ones. This genome's genes are matched to them by orthology.

Further reactions:
* UDP-glucose <=> alpha,alpha'-Trehalose 6-phosphate. UDP-glucose + alpha-D-Glucose 6-phosphate <=> UDP + alpha,alpha'-Trehalose 6-phosphate (R02737, EC 2.4.1.15). Catalysed by trehalose 6-phosphate synthase/phosphatase: 132602849, 132617391, 132620389, 132622658, 132625084, 132625850, 132629864, 132635321, 132641375.
* alpha,alpha'-Trehalose 6-phosphate <=> alpha,alpha-Trehalose. alpha,alpha'-Trehalose 6-phosphate + H2O <=> alpha,alpha-Trehalose + Orthophosphate (R02778, EC 3.1.3.12). Catalysed by trehalose 6-phosphate phosphatase: 132610667, 132615451, 132627486, 132628222, 132628224, 132631726, 132632039, 132635080, 132640511, 132641161; trehalose 6-phosphate synthase/phosphatase: 132602849, 132617391, 132620389, 132622658, 132625084, 132625850, 132629864, 132635321, 132641375.
* Cellobiose <=> D-Glucose. Cellobiose + H2O <=> 2 D-Glucose (R00306, EC 3.2.1.21). Catalysed by beta-glucosidase: 132608516, 132608913, 132608914, 132608915, 132608916, 132610277, 132614564, 132620128, 132626133, 132627189, 132640409, 132644470; beta-glucosidase: 132600686, 132600689, 132603639, 132603685, 132605813, 132606045, 132613802, 132626320, 132645320; beta-glucosidase: 132602331, 132616564, 132617056, 132618272, 132619234, 132621215, 132633239, 132633240.
* Cellulose <=> Cellodextrin. Cellulose + H2O <=> Cellulose + Cellodextrin (R11307, EC 3.2.1.4). Catalysed by endoglucanase: 132598548, 132599229, 132603804, 132606200, 132608441, 132608721, 132610916, 132613871, 132621179, 132624964, 132625144, 132628918, 132629787, 132631097, 132631734, 132634796, 132638063, 132640401.
* Cellodextrin <=> Cellobiose. Cellodextrin + (n-2) H2O <=> (n-2) D-Glucose + Cellobiose (R02887, EC 3.2.1.21). Catalysed by beta-glucosidase: 132608516, 132608913, 132608914, 132608915, 132608916, 132610277, 132614564, 132620128, 132626133, 132627189, 132640409, 132644470; beta-glucosidase: 132600686, 132600689, 132603639, 132603685, 132605813, 132606045, 132613802, 132626320, 132645320; beta-glucosidase: 132602331, 132616564, 132617056, 132618272, 132619234, 132621215, 132633239, 132633240.
* Cellodextrin <=> Cellobiose (R11308, EC 3.2.1.4). Catalysed by endoglucanase: 132598548, 132599229, 132603804, 132606200, 132608441, 132608721, 132610916, 132613871, 132621179, 132624964, 132625144, 132628918, 132629787, 132631097, 132631734, 132634796, 132638063, 132640401.
* 1,3-beta-D-Glucan <=> D-Glucose. 1,3-beta-D-Glucan + H2O <=> D-Glucose + 1,3-beta-D-Glucan (R00308, EC 3.2.1.39). Catalysed by glucan endo-1,3-beta-glucosidase 1/2/3: 132614704, 132615184, 132625120, 132640814; glucan endo-1,3-beta-glucosidase 4: 132626062; glucan endo-1,3-beta-glucosidase 5/6: 132617032, 132635570, 132640721, 132640882.
* beta-D-Glucoside <=> D-Glucose. beta-D-Glucoside + H2O <=> D-Glucose + ROH (R03527, EC 3.2.1.21). Catalysed by beta-glucosidase: 132608516, 132608913, 132608914, 132608915, 132608916, 132610277, 132614564, 132620128, 132626133, 132627189, 132640409, 132644470; beta-glucosidase: 132600686, 132600689, 132603639, 132603685, 132605813, 132606045, 132613802, 132626320, 132645320; beta-glucosidase: 132602331, 132616564, 132617056, 132618272, 132619234, 132621215, 132633239, 132633240.
* UDP-glucuronate <=> UDP-apiose. UDP-glucuronate <=> UDP-apiose + CO2 (R01386). Catalysed by UDP-apiose/xylose synthase: 132600512, 132604470, 132626260.
* D-Glucuronolactone <=> D-Glucarate. D-Glucuronolactone + NAD+ + 2 H2O <=> D-Glucarate + NADH + H+ (R02957, EC 1.2.1.3). Catalysed by aldehyde dehydrogenase (NAD+): 132604499, 132624156, 132624824, 132624825, 132626528, 132632772, 132641369, 132641449; aldehyde dehydrogenase family 7 member A1: 132610006, 132633524.
* O-Succinyl-L-homoserine <=> 2-Oxobutanoate. O-Succinyl-L-homoserine + H2O <=> 2-Oxobutanoate + Succinate + Ammonia (R00999, EC 2.5.1.48). Catalysed by cystathionine gamma-synthase: 132620399, 132621300.
* O-Succinyl-L-homoserine <=> L-Homocysteine. O-Succinyl-L-homoserine + Hydrogen sulfide <=> L-Homocysteine + Succinate (R01288, EC 2.5.1.48). Catalysed by cystathionine gamma-synthase: 132620399, 132621300.
* (GlcNAc)3 (LFuc)1 (Man)3 (Asn)1 <=> (GlcNAc)3 (LFuc)2 (Man)3. GDP-L-fucose + G10770 <=> GDP + G05477 (R11318, EC 2.4.1.214). Catalysed by glycoprotein 3-alpha-L-fucosyltransferase: 132599041, 132606511.
* (GlcNAc)4 (Man)3 (Asn)1 <=> (GlcNAc)4 (Man)3 (Xyl)1 (Asn)1. UDP-D-xylose + G00015 <=> UDP + G00179 (R06016, EC 2.4.2.38). Catalysed by glycoprotein 2-beta-D-xylosyltransferase: 132619084.
* (GlcNAc)4 (Man)3 (Xyl)1 (Asn)1 <=> (GlcNAc)4 (LFuc)1 (Man)3 (Xyl)1 (Asn)1. GDP-L-fucose + G00179 <=> GDP + G13056 (R09318, EC 2.4.1.214). Catalysed by glycoprotein 3-alpha-L-fucosyltransferase: 132599041, 132606511.
* Indole-3-acetaldehyde <=> Indole-3-acetate. Indole-3-acetaldehyde + NAD+ + H2O <=> Indole-3-acetate + NADH + H+ (R02678, EC 1.2.1.3). Catalysed by aldehyde dehydrogenase (NAD+): 132604499, 132624156, 132624824, 132624825, 132626528, 132632772, 132641369, 132641449; aldehyde dehydrogenase family 7 member A1: 132610006, 132633524.
* Indolepyruvate <=> Indole-3-acetate. Indolepyruvate + NADPH + H+ + Oxygen <=> Indole-3-acetate + NADP+ + H2O + CO2 (R10181, EC 1.14.13.168). Catalysed by indole-3-pyruvate monooxygenase: 132605703, 132609634, 132610054, 132610109, 132610168, 132610576, 132614757, 132622272, 132626693, 132628901, 132635670, 132643983.
* (Indol-3-yl)acetamide <=> Indole-3-acetate. (Indol-3-yl)acetamide + H2O <=> Indole-3-acetate + Ammonia (R03096, EC 3.5.1.4). Catalysed by amidase: 132599296, 132606887, 132643761.
* Indolylmethylthiohydroximate <=> Indolylmethyl-desulfoglucosinolate. Indolylmethylthiohydroximate + UDP-glucose <=> Indolylmethyl-desulfoglucosinolate + UDP (R08164, EC 2.4.1.195). Catalysed by N-hydroxythioamide S-beta-glucosyltransferase: 132641414, 132641416.
* L-Tryptophan <=> Indolepyruvate. L-Tryptophan + Pyruvate <=> Indolepyruvate + L-Alanine (R10180, EC 2.6.1.99). Catalysed by L-tryptophan---pyruvate aminotransferase: 132601596, 132632612, 132642599.
* 3,4-Dihydroxy-L-phenylalanine <=> L-Tyrosine. Oxygen + 2 L-Tyrosine <=> 2 3,4-Dihydroxy-L-phenylalanine (R00031, EC 1.10.3.1). Catalysed by polyphenol oxidase: 132603736, 132605802, 132623595, 132635517, 132635526, 132635530, 132635531, 132635535, 132635536, 132635540, 132635546, 132635548, 132635549, 132635552, 132638271, 132638272.
* 3,4-Dihydroxy-L-phenylalanine <=> Dopaquinone. Oxygen + 2 3,4-Dihydroxy-L-phenylalanine <=> 2 Dopaquinone + 2 H2O (R00045, EC 1.10.3.1). Catalysed by polyphenol oxidase: 132603736, 132605802, 132623595, 132635517, 132635526, 132635530, 132635531, 132635535, 132635536, 132635540, 132635546, 132635548, 132635549, 132635552, 132638271, 132638272.
* 3-Hydroxyanthranilate <=> Cinnavalininate. 2 3-Hydroxyanthranilate + 4 Oxygen <=> Cinnavalininate + 2 Superoxide + 2 Hydrogen peroxide + 2 H+ (R02670, EC 1.11.1.6). Catalysed by catalase: 132604187, 132604188, 132621194, 132628210.
* Nicotinate D-ribonucleotide <=> Nicotinate. Nicotinate D-ribonucleotide + Diphosphate + ADP + Orthophosphate <=> Nicotinate + 5-Phospho-alpha-D-ribose 1-diphosphate + ATP + H2O + H+ (R01724, EC 6.3.4.21). Catalysed by nicotinate phosphoribosyltransferase: 132617903, 132621952.
* Nicotinate D-ribonucleotide <=> Deamino-NAD+. Deamino-NAD+ + H2O <=> AMP + Nicotinate D-ribonucleotide (R03004, EC 3.6.1.22, 3.6.1.9). Catalysed by ectonucleotide pyrophosphatase/phosphodiesterase family member 1/3: 132616833; NAD+ diphosphatase: 132604865.
* Nicotinate D-ribonucleotide <=> Nicotinate D-ribonucleoside. Nicotinate D-ribonucleotide + H2O <=> Nicotinate D-ribonucleoside + Orthophosphate (R03346, EC 3.1.3.5, 3.1.3.-). Catalysed by 5'/3'-nucleotidase: 132611949, 132618688, 132633481, 132642137, 132642148, 132642163; pyrimidine and pyridine-specific 5'-nucleotidase: 132599820.
* Nicotinate D-ribonucleoside <=> Nicotinate. Nicotinate D-ribonucleoside + H2O <=> Nicotinate + D-Ribose (R10046, EC 3.2.2.3). Catalysed by uridine nucleosidase: 132607182, 132629844, 132636100.
* NAD+ <=> NADP+. ATP + NAD+ <=> ADP + NADP+ (R00104, EC 2.7.1.23). Catalysed by NAD+ kinase: 132617702, 132626363, 132627155, 132641556.
* NAD+ <=> Nicotinamide. NAD+ + Histone N6-acetyl-L-lysine + H2O <=> Nicotinamide + Histone-L-lysine + O-Acetyl-ADP-ribose + H+ (R10633, EC 2.3.1.286). Catalysed by NAD-dependent protein deacetylase/lipoamidase sirtuin 4: 132614652; NAD-dependent protein deacetylase sirtuin 6: 132617889.
* NAD+ <=> Nicotinamide. NAD+ + Protein N6-acetyl-L-lysine + H2O <=> Nicotinamide + Protein lysine + O-Acetyl-ADP-ribose + H+ (R10634, EC 2.3.1.286). Catalysed by NAD-dependent protein deacetylase/lipoamidase sirtuin 4: 132614652; NAD-dependent protein deacetylase sirtuin 6: 132617889.
* dGDP <=> dGTP. dGTP + Pyruvate <=> dGDP + Phosphoenolpyruvate (R01858, EC 2.7.1.40). Catalysed by pyruvate kinase: 132598913, 132607154, 132610726, 132614070, 132621073, 132626504, 132629927, 132632006, 132635259, 132639591.
* dGDP <=> dGMP. ATP + dGMP <=> ADP + dGDP (R02090, EC 2.7.4.8). Catalysed by guanylate kinase: 132607493, 132608369, 132614696, 132634921.
* dCDP <=> dCMP. ATP + dCMP <=> ADP + dCDP (R01665, EC 2.7.4.14). Catalysed by UMP-CMP kinase: 132631745, 132635240, 132645859.
* dCDP <=> dCMP. dCDP + H2O <=> dCMP + Orthophosphate (R01667, EC 3.6.1.12). Catalysed by dCTP diphosphatase: 132606958, 132609809, 132610162, 132611058, 132611059, 132611613, 132619433, 132622278, 132624553, 132629130, 132629131.
* Links Enzyme N6-(lipoyl)lysine + 4-Methyl-2-oxopentanoate and [Dihydrolipoyllysine-residue (2-methylpropanoyl)transferase] S-(3-methylbutanoyl)dihydrolipoyllysine. 4-Methyl-2-oxopentanoate + Enzyme N6-(lipoyl)lysine <=> [Dihydrolipoyllysine-residue (2-methylpropanoyl)transferase] S-(3-methylbutanoyl)dihydrolipoyllysine + CO2 (R01702, EC 1.2.4.4). Catalysed by 2-oxoisovalerate dehydrogenase E1 component subunit alpha: 132602416, 132612561, 132627204, 132639976, 132641729; 2-oxoisovalerate dehydrogenase E1 component subunit beta: 132626512.
* (22S)-22-Hydroxycampest-4-en-3-one <=> Campest-4-en-3-one. Campest-4-en-3-one + Oxygen + [Reduced NADPH---hemoprotein reductase] <=> (22S)-22-Hydroxycampest-4-en-3-one + [Oxidized NADPH---hemoprotein reductase] + H2O (R07452, EC 1.14.14.178). Catalysed by steroid 22S-hydroxylase: 132623588; steroid 22S-hydroxylase: 132614523, 132618813, 132624769.
* 22alpha-Hydroxy-5alpha-campestan-3-one <=> 5alpha-Campestan-3-one. 5alpha-Campestan-3-one + Oxygen + [Reduced NADPH---hemoprotein reductase] <=> 22alpha-Hydroxy-5alpha-campestan-3-one + [Oxidized NADPH---hemoprotein reductase] + H2O (R07453, EC 1.14.14.178). Catalysed by steroid 22S-hydroxylase: 132623588; steroid 22S-hydroxylase: 132614523, 132618813, 132624769.
* 5alpha-Campestan-3-one <=> Campest-4-en-3-one. Campest-4-en-3-one + NADPH + H+ <=> 5alpha-Campestan-3-one + NADP+ (R07429, EC 1.3.1.22). Catalysed by steroid 5-alpha-reductase: 132605331, 132630667.
* 6-Deoxoteasterone <=> 6-Deoxocathasterone. 6-Deoxocathasterone + Oxygen <=> 6-Deoxoteasterone + H2O (R07448, EC 1.14.-.-). Catalysed by 3-epi-6-deoxocathasterone 23-monooxygenase: 132621147; 3-epi-6-deoxocathasterone 23-monooxygenase: 132634380.
* 3-Dehydro-6-deoxoteasterone <=> 6-Deoxoteasterone. 6-Deoxoteasterone + [Reduced NADPH---hemoprotein reductase] + Oxygen <=> 3-Dehydro-6-deoxoteasterone + [Oxidized NADPH---hemoprotein reductase] + 2 H2O (R12965, EC 1.14.19.79). Catalysed by 3beta,22alpha-dihydroxysteroid 3-dehydrogenase: 132608956.
* 1,4-beta-D-Mannan <=> D-Mannose. 1,4-beta-D-Mannan + (n-1) H2O <=> n D-Mannose (R01332, EC 3.2.1.78). Catalysed by mannan endo-1,4-beta-mannosidase: 132606720, 132614464, 132615056, 132617173, 132617247, 132618323, 132621714, 132628045, 132630309, 132638597.
* GDP-mannose <=> GDP-L-gulose (R07672, EC 5.1.3.18). Catalysed by GDP-D-mannose 3', 5'-epimerase: 132609320, 132645292.
* GDP-L-gulose <=> GDP-L-galactose (R07673, EC 5.1.3.-). Catalysed by GDP-D-mannose 3', 5'-epimerase: 132609320, 132645292.
* Ascorbate <=> Dehydroascorbate. Oxygen + 2 Ascorbate <=> 2 Dehydroascorbate + 2 H2O (R00068, EC 1.10.3.3). Catalysed by L-ascorbate oxidase: 132604642, 132616000, 132624774, 132625601, 132626562, 132635127, 132642164, 132643659.
* Ascorbate <=> Monodehydroascorbate. NAD+ + 2 Ascorbate <=> NADH + 2 Monodehydroascorbate + H+ (R00095, EC 1.6.5.4). Catalysed by monodehydroascorbate reductase (NADH): 132621318, 132629871, 132629878, 132629879, 132634007, 132634855.
* Ascorbate <=> Dehydroascorbate. Ascorbate + Hydrogen peroxide <=> Dehydroascorbate + 2 H2O (R00644, EC 1.11.1.11). Catalysed by L-ascorbate peroxidase: 132599323, 132605926, 132605927, 132623401, 132623673, 132623929, 132624641, 132627000, 132630110, 132636205, 132641433.
* Ascorbate <=> Dehydroascorbate. Dehydroascorbate + 2 Glutathione <=> Glutathione disulfide + Ascorbate (R01108, EC 1.8.5.1). Catalysed by glutathione dehydrogenase/transferase: 132613999, 132640164.
* Ascorbate <=> Monodehydroascorbate. 2 Ascorbate + Hydrogen peroxide <=> 2 Monodehydroascorbate + 2 H2O (R09540, EC 1.11.1.11). Catalysed by L-ascorbate peroxidase: 132599323, 132605926, 132605927, 132623401, 132623673, 132623929, 132624641, 132627000, 132630110, 132636205, 132641433.
* Formate <=> CO2. Formate + NAD+ <=> H+ + CO2 + NADH (R00519, EC 1.17.1.9). Catalysed by formate dehydrogenase: 132621519.
* Oxalate <=> Oxalyl-CoA. ATP + Oxalate + CoA <=> AMP + Diphosphate + Oxalyl-CoA (R01558, EC 6.2.1.8). Catalysed by oxalate---CoA ligase: 132631902, 132639259.
* 4-Guanidinobutanamide <=> 4-Guanidinobutanoate. 4-Guanidinobutanamide + H2O <=> 4-Guanidinobutanoate + Ammonia (R03180, EC 3.5.1.4). Catalysed by amidase: 132599296, 132606887, 132643761.
* Indole <=> L-Tryptophan. L-Serine + Indole <=> L-Tryptophan + H2O (R00674, EC 4.2.1.20). Catalysed by tryptophan synthase alpha chain: 132645182; tryptophan synthase beta chain: 132618724, 132628278, 132631764; tryptophan synthase beta chain: 132604258.
* Pyridoxal phosphate <=> Pyridoxamine phosphate. Pyridoxamine phosphate + H2O + Oxygen <=> Pyridoxal phosphate + Ammonia + Hydrogen peroxide (R00277, EC 1.4.3.5). Catalysed by pyridoxamine 5'-phosphate oxidase: 132640702.
* Pyridoxamine phosphate <=> Pyridoxamine. ATP + Pyridoxamine <=> ADP + Pyridoxamine phosphate (R02493, EC 2.7.1.35). Catalysed by pyridoxine kinase: 132621139.
* Pyridoxamine phosphate <=> Pyridoxamine. Pyridoxamine + Orthophosphate <=> Pyridoxamine phosphate + H2O (R02494, EC 3.1.3.74). Catalysed by pyridoxal phosphate phosphatase PHOSPHO2: 132618994, 132620302, 132623684, 132623685, 132633453, 132639782, 132645667.
* D-Gluconic acid <=> 6-Phospho-D-gluconate. ATP + D-Gluconic acid <=> ADP + 6-Phospho-D-gluconate (R01737, EC 2.7.1.12). Catalysed by gluconokinase: 132628393.
* O-Phospho-L-serine <=> L-Cysteine. O-Phospho-L-serine + Hydrogen sulfide <=> L-Cysteine + Orthophosphate (R07274, EC 2.5.1.47). Catalysed by cysteine synthase: 132609306, 132610952, 132618256, 132645237, 132645241.
* N-Formyl-4-amino-5-aminomethyl-2-methylpyrimidine <=> 4-Amino-5-aminomethyl-2-methylpyrimidine. N-Formyl-4-amino-5-aminomethyl-2-methylpyrimidine + H2O <=> 4-Amino-5-aminomethyl-2-methylpyrimidine + Formate (R11313, EC 3.5.1.-). Catalysed by formylaminopyrimidine deformylase / aminopyrimidine aminohydrolase: 132615345, 132616228.
* 4-Amino-5-aminomethyl-2-methylpyrimidine <=> 4-Amino-5-hydroxymethyl-2-methylpyrimidine. 4-Amino-5-aminomethyl-2-methylpyrimidine + H2O <=> 4-Amino-5-hydroxymethyl-2-methylpyrimidine + Ammonia (R09993, EC 3.5.99.-). Catalysed by formylaminopyrimidine deformylase / aminopyrimidine aminohydrolase: 132615345, 132616228; thiamine phosphate phosphatase / amino-HMP aminohydrolase: 132610381, 132613989, 132640041.
* Androstenedione <=> 5alpha-Androstane-3,17-dione. 5alpha-Androstane-3,17-dione + NADP+ <=> Androstenedione + NADPH + H+ (R10242, EC 1.3.1.22). Catalysed by 3-oxo-5-alpha-steroid 4-dehydrogenase 3 / polyprenol reductase: 132599242.
* Estrone <=> Estradiol-17beta. Estradiol-17beta + NAD+ <=> Estrone + NADH + H+ (R02352, EC 1.1.1.62). Catalysed by 17beta-estradiol 17-dehydrogenase / very-long-chain 3-oxoacyl-CoA reductase: 132621672, 132642638.
* Estriol <=> 16alpha-Hydroxyestrone. Estriol + NAD+ <=> 16alpha-Hydroxyestrone + NADH + H+ (R04681, EC 1.1.1.62). Catalysed by 17beta-estradiol 17-dehydrogenase / very-long-chain 3-oxoacyl-CoA reductase: 132621672, 132642638.
* Estriol <=> 16alpha-Hydroxyestrone. Estriol + NADP+ <=> 16alpha-Hydroxyestrone + NADPH + H+ (R04682, EC 1.1.1.62). Catalysed by 17beta-estradiol 17-dehydrogenase / very-long-chain 3-oxoacyl-CoA reductase: 132621672, 132642638.
* Estrone <=> Estradiol-17beta. Estradiol-17beta + NADP+ <=> Estrone + NADPH + H+ (R02353, EC 1.1.1.62). Catalysed by 17beta-estradiol 17-dehydrogenase / very-long-chain 3-oxoacyl-CoA reductase: 132621672, 132642638.
* Thymidine <=> dTMP. ATP + Thymidine <=> ADP + dTMP (R01567, EC 2.7.1.21). Catalysed by thymidine kinase: 132614602, 132636686, 132643577.
* dTMP <=> dTDP. dTDP + H2O <=> dTMP + Orthophosphate (R02092, EC 3.6.1.5). Catalysed by apyrase: 132642079; apyrase: 132604294, 132604399, 132604400, 132606297, 132609243.
* dTDP <=> dTTP. dTTP + H2O <=> dTDP + Orthophosphate (R02095, EC 3.6.1.5). Catalysed by apyrase: 132642079; apyrase: 132604294, 132604399, 132604400, 132606297, 132609243.
* dTTP <=> dTMP. dTTP + H2O <=> dTMP + Diphosphate (R11323, EC 3.6.1.9). Catalysed by ectonucleotide pyrophosphatase/phosphodiesterase family member 1/3: 132616833.
* Thymidine <=> dTMP. dTMP + H2O <=> Thymidine + Orthophosphate (R01569, EC 3.1.3.5, 3.1.3.89). Catalysed by 5'/3'-nucleotidase: 132611949, 132618688, 132633481, 132642137, 132642148, 132642163; 5'-deoxynucleotidase: 132602889, 132641864.
* 8-Amino-7-oxononanoate <=> 7,8-Diaminononanoate. Spermidine + 8-Amino-7-oxononanoate <=> N-(3-Aminopropyl)-4-aminobutanal + 7,8-Diaminononanoate (R13517, EC 2.6.1.127). Catalysed by bifunctional dethiobiotin synthetase / spermidine---8-amino-7-oxononanoate transaminase: 132602809.
* 7,8-Diaminononanoate <=> 8-Amino-7-(carboxyamino)nonanoate. 7,8-Diaminononanoate + CO2 <=> 8-Amino-7-(carboxyamino)nonanoate (R12933, EC 6.3.3.3). Catalysed by bifunctional dethiobiotin synthetase / spermidine---8-amino-7-oxononanoate transaminase: 132602809.
* Biotin <=> Biotinyl-5'-AMP. ATP + Biotin <=> Diphosphate + Biotinyl-5'-AMP (R01074, EC 6.3.4.10, 6.3.4.11, 6.3.4.15, 6.3.4.9). Catalysed by biotin---protein ligase: 132627044.
* Biotinyl-5'-AMP <=> Holo-[carboxylase]. Biotinyl-5'-AMP + Apo-[carboxylase] <=> AMP + Holo-[carboxylase] (R05145, EC 6.3.4.10, 6.3.4.11, 6.3.4.15, 6.3.4.9). Catalysed by biotin---protein ligase: 132627044.
* Allantoate <=> (S)-Ureidoglycine. Allantoate + H2O <=> (S)-Ureidoglycine + Ammonia + CO2 (R02423, EC 3.5.3.9). Catalysed by allantoate deiminase: 132623156.
* (S)-Ureidoglycine <=> (S)-Ureidoglycolate. (S)-Ureidoglycine + H2O <=> (S)-Ureidoglycolate + Ammonia (R05554, EC 3.5.3.26). Catalysed by (S)-ureidoglycine aminohydrolase: 132635187.
* (S)-Ureidoglycolate <=> Ammonia + Glyoxylate. (S)-Ureidoglycolate + H2O <=> Glyoxylate + 2 Ammonia + CO2 (R00469, EC 3.5.1.116). Catalysed by ureidoglycolate amidohydrolase: 132610191, 132610913.
* Urea <=> HCO3-. Urea + 2 H2O <=> HCO3- + 2 Ammonia (R13420, EC 3.5.1.5). Catalysed by urease: 132641255.
* HCO3- <=> CO2. HCO3- + H+ <=> CO2 + H2O (R10092, EC 4.2.1.1). Catalysed by carbonic anhydrase: 132623328, 132624131, 132630395, 132641335; carbonic anhydrase: 132599445, 132604806, 132604822, 132604886, 132605415, 132605500, 132626271, 132629831, 132629979.
* ADP-glucose <=> D-Glucose 1-phosphate. ADP-glucose + H2O <=> AMP + D-Glucose 1-phosphate (R00951, EC 3.6.1.21). Catalysed by ADP-sugar diphosphatase: 132635014.
* Starch <=> Dextrin. Starch <=> Dextrin + Maltose (R02112, EC 3.2.1.1, 3.2.1.2). Catalysed by alpha-amylase: 132621394, 132627863, 132627865, 132628167, 132641520; beta-amylase: 132608955, 132609602, 132609762, 132618105, 132626890, 132634743, 132635210, 132635213, 132635214, 132640304, 132645581.
* Maltodextrin <=> Maltose. Maltodextrin + H2O <=> Maltose (R11262, EC 3.2.1.1, 3.2.1.2). Catalysed by alpha-amylase: 132621394, 132627863, 132627865, 132628167, 132641520; beta-amylase: 132608955, 132609602, 132609762, 132618105, 132626890, 132634743, 132635210, 132635213, 132635214, 132640304, 132645581.
* Maltose <=> D-Glucose. Maltose + H2O <=> 2 D-Glucose (R00028, EC 3.2.1.20). Catalysed by alpha-glucosidase: 132614113, 132614791, 132614836, 132621526.
* Maltose <=> D-Glucose. Amylose + n D-Glucose <=> n Maltose (R05196, EC 2.4.1.25). Catalysed by 4-alpha-glucanotransferase: 132613805, 132621292.
* 6-Pyruvoyltetrahydropterin <=> 6-Lactoyl-5,6,7,8-tetrahydropterin. 6-Lactoyl-5,6,7,8-tetrahydropterin + NADP+ <=> 6-Pyruvoyltetrahydropterin + NADPH + H+ (R04285, EC 1.1.1.184). Catalysed by carbonyl reductase 1: 132599331, 132602341, 132634319, 132638465.
* 7,8-Dihydrobiopterin <=> Sepiapterin. 7,8-Dihydrobiopterin + NADP+ <=> Sepiapterin + NADPH + H+ (R02975, EC 1.1.1.184). Catalysed by carbonyl reductase 1: 132599331, 132602341, 132634319, 132638465.
* 4a-Hydroxytetrahydrobiopterin <=> Dihydrobiopterin. 4a-Hydroxytetrahydrobiopterin <=> Dihydrobiopterin + H2O (R04734, EC 4.2.1.96). Catalysed by 4a-hydroxytetrahydrobiopterin dehydratase: 132611162.
* Naringenin <=> Naringenin 7-O-beta-D-glucoside. Naringenin 7-O-beta-D-glucoside + H2O <=> Naringenin + beta-D-Glucose (R13081, EC 3.2.1.21). Catalysed by beta-glucosidase: 132600686, 132600689, 132603639, 132603685, 132605813, 132606045, 132613802, 132626320, 132645320; beta-glucosidase: 132602331, 132616564, 132617056, 132618272, 132619234, 132621215, 132633239, 132633240.
* Apigenin <=> Luteolin. Apigenin + [Reduced NADPH---hemoprotein reductase] + Oxygen <=> Luteolin + [Oxidized NADPH---hemoprotein reductase] + H2O (R06537, EC 1.14.14.82). Catalysed by flavonoid 3'-monooxygenase: 132632867.
* Apigenin <=> Naringenin. Naringenin + [Reduced NADPH---hemoprotein reductase] + Oxygen <=> Apigenin + [Oxidized NADPH---hemoprotein reductase] + 2 H2O (R12278, EC 1.14.19.76). Catalysed by flavone synthase II: 132626350.
* Tyramine <=> 4-Hydroxyphenylacetaldehyde. Tyramine + H2O + Oxygen <=> 4-Hydroxyphenylacetaldehyde + Ammonia + Hydrogen peroxide (R02382, EC 1.4.3.21). Catalysed by primary-amine oxidase: 132601628, 132601647, 132611042, 132611043, 132618551, 132635052, 132636385, 132641132.
* Very-long-chain acyl-CoA <=> Very-long-chain trans-2,3-dehydroacyl-CoA. Very-long-chain acyl-CoA + NADP+ <=> Very-long-chain trans-2,3-dehydroacyl-CoA + NADPH + H+ (R10828, EC 1.3.1.93). Catalysed by very-long-chain enoyl-CoA reductase: 132640202.
* 1,3-Diaminopropane <=> 3-Aminopropanal. 1,3-Diaminopropane + Oxygen + H2O <=> 3-Aminopropanal + Ammonia + Hydrogen peroxide (R03139, EC 1.4.3.21). Catalysed by primary-amine oxidase: 132601628, 132601647, 132611042, 132611043, 132618551, 132635052, 132636385, 132641132.
* (S)-4-Hydroxymandelonitrile <=> Dhurrin. Dhurrin + H2O <=> (S)-4-Hydroxymandelonitrile + beta-D-Glucose (R10035, EC 3.2.1.21). Catalysed by beta-glucosidase: 132608516, 132608913, 132608914, 132608915, 132608916, 132610277, 132614564, 132620128, 132626133, 132627189, 132640409, 132644470; beta-glucosidase: 132600686, 132600689, 132603639, 132603685, 132605813, 132606045, 132613802, 132626320, 132645320; beta-glucosidase: 132602331, 132616564, 132617056, 132618272, 132619234, 132621215, 132633239, 132633240.
* Sphinganine <=> Sphinganine 1-phosphate. ATP + Sphinganine <=> ADP + Sphinganine 1-phosphate (R02976, EC 2.7.1.91). Catalysed by sphingosine kinase: 132618506, 132621316.
* Sphinganine 1-phosphate <=> Ethanolamine phosphate. Sphinganine 1-phosphate <=> Ethanolamine phosphate + Hexadecanal (R02464, EC 4.1.2.27). Catalysed by sphinganine-1-phosphate aldolase: 132641308.
* Sphinganine <=> Dihydroceramide. Dihydroceramide + H2O <=> Fatty acid + Sphinganine (R06518, EC 3.5.1.23). Catalysed by dihydroceramidase: 132610468, 132640775; neutral ceramidase: 132618587.
* Dihydroceramide <=> Phytoceramide. Dihydroceramide + 2 Ferrocytochrome b5 + Oxygen + 2 H+ <=> Phytoceramide + 2 Ferricytochrome b5 + H2O (R06526, EC 1.14.18.5). Catalysed by sphinganine C4-monooxygenase: 132626090, 132627411, 132641550, 132641553, 132641554, 132641569.
* Sphinganine <=> Phytosphingosine. Sphinganine + 2 Ferrocytochrome b5 + Oxygen + 2 H+ <=> Phytosphingosine + 2 Ferricytochrome b5 + H2O (R06525, EC 1.14.18.5). Catalysed by sphinganine C4-monooxygenase: 132626090, 132627411, 132641550, 132641553, 132641554, 132641569.
* Phytosphingosine <=> Phytoceramide. Phytoceramide + H2O <=> Fatty acid + Phytosphingosine (R06528, EC 3.5.1.23). Catalysed by neutral ceramidase: 132618587.
* N-Acylsphingosine <=> Ceramide 1-phosphate. ATP + N-Acylsphingosine <=> ADP + Ceramide 1-phosphate (R01495, EC 2.7.1.138). Catalysed by ceramide kinase: 132625790.
* N-Acylsphingosine <=> Sphingosine. Acyl-CoA + Sphingosine <=> CoA + N-Acylsphingosine (R01496, EC 2.3.1.291). Catalysed by ceramide synthase: 132599053.
* N-Acylsphingosine <=> Glucosylceramide. Glucosylceramide + H2O <=> D-Glucose + N-Acylsphingosine (R01498, EC 3.2.1.45). Catalysed by non-lysosomal glucosylceramidase: 132598619, 132606219, 132610882.
* S-(Hydroxymethyl)glutathione <=> S-Formylglutathione. S-(Hydroxymethyl)glutathione + NAD+ <=> S-Formylglutathione + NADH + H+ (R06983, EC 1.1.1.284). Catalysed by S-(hydroxymethyl)glutathione dehydrogenase / alcohol dehydrogenase: 132600332, 132604175, 132610358, 132615100, 132615681, 132627557, 132628177, 132628179.
* S-Formylglutathione <=> Formate. S-Formylglutathione + H2O <=> Formate + Glutathione (R00527, EC 3.1.2.12). Catalysed by S-formylglutathione hydrolase: 132613720.
* (GlcNAc)2 (Man)5 (Asn)1 <=> (GlcNAc)3 (Man)5 (Asn)1. UDP-N-acetyl-D-glucosamine + G00012 <=> UDP + G00013 (R05983, EC 2.4.1.101). Catalysed by alpha-1,3-mannosyl-glycoprotein beta-1,2-N-acetylglucosaminyltransferase: 132599401.
* D-Galacturonate <=> 1-Phospho-alpha-D-galacturonate. ATP + D-Galacturonate <=> ADP + 1-Phospho-alpha-D-galacturonate (R01980, EC 2.7.1.44). Catalysed by galacturonokinase: 132603301, 132618066.
* Molybdoenzyme molybdenum cofactor <=> Thio-molybdenum cofactor. Molybdoenzyme molybdenum cofactor + L-Cysteine + Reduced acceptor + H+ <=> Thio-molybdenum cofactor + L-Alanine + H2O + Acceptor (R11583, EC 2.8.1.9). Catalysed by molybdenum cofactor sulfurtransferase: 132616590.
* Dopamine <=> 3,4-Dihydroxyphenylacetaldehyde. Dopamine + H2O + Oxygen <=> 3,4-Dihydroxyphenylacetaldehyde + Ammonia + Hydrogen peroxide (R04300, EC 1.4.3.21). Catalysed by primary-amine oxidase: 132601628, 132601647, 132611042, 132611043, 132618551, 132635052, 132636385, 132641132.
* gamma-L-Glutamyl-L-cysteine <=> 5-Oxoproline + L-Cysteine (R02743, EC 4.3.2.9). Catalysed by gamma-glutamylcyclotransferase, plant: 132604272, 132609539, 132627011.
* 5-Oxoproline <=> L-Glutamate. ATP + 5-Oxoproline + 2 H2O <=> ADP + Orthophosphate + L-Glutamate (R00251, EC 3.5.2.9). Catalysed by 5-oxoprolinase (ATP-hydrolysing): 132630294.
* Propanoate <=> Propanoyl-CoA. ATP + Propanoate + CoA <=> AMP + Diphosphate + Propanoyl-CoA (R00925, EC 6.2.1.1). Catalysed by acetyl-CoA synthetase: 132603368, 132624043.
* D-Tagatose 6-phosphate <=> D-Tagatose 1,6-bisphosphate. D-Tagatose 6-phosphate + ATP <=> D-Tagatose 1,6-bisphosphate + ADP (R03236, EC 2.7.1.11). Catalysed by 6-phosphofructokinase 1: 132604218, 132614201, 132614787, 132616814, 132631671, 132635850.
* D-Tagatose 6-phosphate <=> D-Tagatose 1,6-bisphosphate. CTP + D-Tagatose 6-phosphate <=> CDP + D-Tagatose 1,6-bisphosphate (R03237, EC 2.7.1.11). Catalysed by 6-phosphofructokinase 1: 132604218, 132614201, 132614787, 132616814, 132631671, 132635850.
* D-Tagatose 6-phosphate <=> D-Tagatose 1,6-bisphosphate. UTP + D-Tagatose 6-phosphate <=> UDP + D-Tagatose 1,6-bisphosphate (R03238, EC 2.7.1.11). Catalysed by 6-phosphofructokinase 1: 132604218, 132614201, 132614787, 132616814, 132631671, 132635850.
* D-Tagatose 6-phosphate <=> D-Tagatose 1,6-bisphosphate. ITP + D-Tagatose 6-phosphate <=> IDP + D-Tagatose 1,6-bisphosphate (R03239, EC 2.7.1.11). Catalysed by 6-phosphofructokinase 1: 132604218, 132614201, 132614787, 132616814, 132631671, 132635850.

Name of this pathway: Metabolic pathways - Lycium barbarum (goji berry)
KEGG pathway lbb01100
